One subsystem of Sedimentibacter.8_gf (freiburgermsu/MSCommunity), a genome-scale metabolic model of an organism or community that the file does not name: 12 reactions and 7 genes.
The model file names no subsystems; reactions are grouped by the subsystem or pathway that their identifiers have in BiGG, VMH, KEGG or MetaCyc, so a group may be only a fragment of its pathway.

1. 1-Deoxy-D-xylulose-5-phosphate isomeroreductase, EC 1.1.1.267
   NADP + 2-C-methyl-D-erythritol4-phosphate ⇌ NADPH + H+ + 1-deoxy-D-xylulose5-phosphate  (cytosol)
   Genes: fde5fbd4507f68a2eabc92fb449d9965_1196

2. CTP: 2-C-Methyl-D-erythritol 4-phosphate cytidylyltransferase, EC 2.7.7.60
   CTP + 2-C-methyl-D-erythritol4-phosphate → PPi + 4--cytidine5-diphospho-2-C-methyl-D-erythritol  (cytosol)
   Genes: fde5fbd4507f68a2eabc92fb449d9965_386

3. ATP:4-(Cytidine 5'-diphospho)-2-C-methyl-D-erythritol 2-phosphotransferase, EC 2.7.1.148
   ATP + 4--cytidine5-diphospho-2-C-methyl-D-erythritol → ADP + H+ + 2-phospho-4--cytidine5-diphospho-2-C-methyl-D-erythritol  (cytosol)
   Genes: fde5fbd4507f68a2eabc92fb449d9965_955

4. 2-Phospho-4-(cytidine 5'-diphospho)-2-C-methyl-D-erythritol CMP-lyase (cyclizing), EC 4.6.1.12
   2-phospho-4--cytidine5-diphospho-2-C-methyl-D-erythritol ⇌ CMP + 2-C-methyl-D-erythritol2-4-cyclodiphosphate  (cytosol)
   Genes: fde5fbd4507f68a2eabc92fb449d9965_123

5. (R)-Mevalonate:NADP+ oxidoreductase (CoA acylating), EC 1.1.1.34
   HMG-CoA + 2 NADPH + 2 H+ → Mevalonic acid + 2 NADP + CoA  (cytosol)

6. ATP:(R)-mevalonate 5-phosphotransferase, EC 2.7.1.36
   ATP + Mevalonic acid → 5-phosphomevalonate + ADP + H+  (cytosol)

7. ATP:(R)-5-phosphomevalonate phosphotransferase, EC 2.7.4.2
   ATP + H+ + 5-phosphomevalonate → ADP + 5-diphosphomevalonate  (cytosol)

8. ATP:(R)-5-diphosphomevalonate carboxy-lyase (adding ATP; isopentenyl-diphosphate-forming), EC 4.1.1.33
   5-diphosphomevalonate + ATP → ADP + Phosphate + CO2 + Isopentenyldiphosphate  (cytosol)

9. Geranyl-diphosphate:isopentenyl-diphosphate geranyltrans-transferase, EC 2.5.1.10
   Isopentenyldiphosphate + Geranyldiphosphate → PPi + H+ + Farnesyldiphosphate  (cytosol)
   Genes: fde5fbd4507f68a2eabc92fb449d9965_159

10. (2E,6E)-farnesyl-diphosphate:isopentenyl-diphosphate farnesyltranstransferase (adding 4 isopentenyl units), EC 2.5.1.30
   4 Isopentenyldiphosphate + Farnesyldiphosphate → 4 PPi + 4 H+ + all-trans-Heptaprenyl diphosphate  (cytosol)
   Genes: fde5fbd4507f68a2eabc92fb449d9965_1089 and fde5fbd4507f68a2eabc92fb449d9965_124

11. Isopentenyl-diphosphate delta3-delta2-isomerase, EC 5.3.3.2
   Isopentenyldiphosphate → DMAPP  (cytosol)

12. Dimethylallyl-diphosphate:isopentenyl-diphosphate, EC 2.5.1.1
   Isopentenyldiphosphate + DMAPP → PPi + H+ + Geranyldiphosphate  (cytosol)

Subsystem: Terpenoid backbone biosynthesis